Glycerophospholipid metabolism in an organism or community that the file does not name
Subsystem of HepG2model_modified (SysBioChalmers/EnzymeConstrained_humanModels), a genome-scale metabolic model of an organism or community that the file does not name. It holds 66 reactions and 71 genes.

1. HMR_0448, EC 2.7.1.30
   ATP + glycerol -> ADP + sn-glycerol-3-phosphate  (mitochondria)
   Genes: GK5 or GK

2. HMR_0579, EC 2.3.1.15
   acyl-CoA-CL pool + sn-glycerol-3-phosphate -> 1-acylglycerol-3P-CL pool + CoA  (mitochondria)
   Genes: GPAM or AGPAT9 [GPAT3] or AGPAT6 [GPAT4]

3. HMR_0580, EC 2.3.1.51
   1-acylglycerol-3P-CL pool + acyl-CoA-CL pool -> CoA + phosphatidate-CL pool  (mitochondria)
   Genes: ABHD5 or AGPAT5 or AGPAT3 or AGPAT2 or LCLAT1 or AGPAT1

4. HMR_0581, EC 2.7.7.41
   CTP + phosphatidate-CL pool -> CDP-diacylglycerol-CL pool + PPi  (mitochondria)
   Genes: CDS2 or CDS1

5. CDP-Diacylglycerol-Glycerol-3-Phosphate 3-Phosphatidyltransferase, EC 2.7.8.5
   CDP-diacylglycerol-CL pool + sn-glycerol-3-phosphate -> CMP + PGP-CL pool  (mitochondria)
   Genes: PGS1

6. HMR_0584, EC 3.1.3.27
   H2O + PGP-CL pool -> PG-CL pool + Pi  (mitochondria)

7. CDP-Diacylglycerol:Phosphatidylglycerol 3-Phosphatidyltransferase, EC 2.7.8.-
   CDP-diacylglycerol-CL pool + PG-CL pool -> CL pool + CMP  (mitochondria)
   Genes: CRLS1

8. HMR_0450, EC 2.7.1.30
   ATP + glycerol -> ADP + sn-glycerol-3-phosphate  (cytosol)
   Genes: GK5 or GK

9. HMR_0478, EC 1.1.1.94
   DHAP + H+ + NADPH -> NADP+ + sn-glycerol-3-phosphate  (cytosol)
   Genes: GPD1

10. HMR_0479, EC 1.1.1.8
   DHAP + H+ + NADH -> NAD+ + sn-glycerol-3-phosphate  (cytosol)
   Genes: GPD1L or GPD1

11. HMR_0481, EC 1.1.1.8
   DHAP + H+ + NADH -> NAD+ + sn-glycerol-3-phosphate  (peroxisome)
   Genes: GPD1L or GPD1

12. HMR_0589, EC 2.3.1.51
   1-acylglycerol-3P-LD-PC pool + acyl-CoA-LD-PC pool -> CoA + phosphatidate-LD-PC pool  (cytosol)
   Genes: ABHD5 or AGPAT5 or AGPAT3 or AGPAT2 or LCLAT1 or AGPAT1

13. Phosphatidate Phosphatase, EC 3.1.3.4
   H2O + phosphatidate-LD-PC pool -> 1,2-diacylglycerol-LD-PC pool + Pi  (cytosol)
   Genes: PPAP2A [PLPP1] or LPIN2 or LPPR2 [PLPPR2] or LPIN3 or LPIN1 or PPAPDC1B [PLPP5] or PPAP2B [PLPP3]

14. Diacylglycerol Cholinephosphotransferase, EC 2.7.8.2
   1,2-diacylglycerol-LD-PC pool + CDP-choline + H+ -> CMP + PC-LD pool  (cytosol)
   Genes: CHPT1 or CEPT1

15. HMR_0623, EC 2.7.8.29
   PC-LD pool + serine -> choline + PS-LD pool  (cytosol)
   Genes: PTDSS1

16. HMR_0636, EC 2.7.1.32
   ATP + choline -> ADP + phosphocholine  (cytosol)
   Genes: CHKB or CHKA

17. HMR_0638, EC 2.7.7.15
   CTP + phosphocholine -> CDP-choline + H+ + PPi  (cytosol)
   Genes: PCYT1B or PCYT1A

18. HMR_0468, EC 2.7.8.2
   1,2-diacylglycerol-bile-PC pool + CDP-choline + H+ -> bile-PC pool + CMP  (cytosol)
   Genes: CHPT1 or CEPT1

19. HMR_0627, EC 4.1.1.65
   PS-LD pool -> CO2 + PE-LD pool  (cytosol)
   Genes: PISD

20. HMR_0622, EC 2.7.8.29
   PE-LD pool + serine -> ethanolamine + PS-LD pool  (cytosol)
   Genes: PTDSS2

21. HMR_0648, EC 2.7.1.82
   ATP + ethanolamine -> ADP + ethanolamine-phosphate  (cytosol)
   Genes: CHKB or CHKA or ETNK1 or ETNK2

22. HMR_0651, EC 2.7.7.14
   CTP + ethanolamine-phosphate -> CDP-ethanolamine + PPi  (cytosol)
   Genes: PCYT2

23. Ethanolaminephosphotransferase, EC 2.7.8.1
   1,2-diacylglycerol-LD-PE pool + CDP-ethanolamine -> CMP + PE-LD pool  (cytosol)
   Genes: CEPT1 or EPT1 [SELENOI]

24. Phospholipase D, EC 3.1.4.4
   H2O + PE-LD pool -> ethanolamine + phosphatidate-LD-PE pool  (cytosol)
   Genes: PLD1 or PLD3 or PLD2

25. Phosphatidate Phosphatase, EC 3.1.3.4
   H2O + phosphatidate-LD-PE pool -> 1,2-diacylglycerol-LD-PE pool + Pi  (cytosol)
   Genes: PPAP2A [PLPP1] or LPIN2 or LPPR2 [PLPPR2] or LPIN3 or LPIN1 or PPAPDC1B [PLPP5] or PPAP2B [PLPP3]

26. HMR_0643, EC 3.1.1.4
   H2O + PE-LD pool -> 1-acyl-PE pool + fatty acid-LD-PE pool  (cytosol)
   Genes: PLA2G4C or PLA2G12A or PLA2G12B or JMJD7-PLA2G4B or PLA2G1B or PLA2G16 or PLA2G6 or PLA2G2A

27. HMR_0644, EC 2.3.1.23
   1-acyl-PE pool + acyl-CoA-LD-PE pool -> CoA + PE-LD pool  (cytosol)
   Genes: LPCAT2 or LPCAT3 or LPCAT1 or LPCAT4

28. S-Adenosyl-L-Methionine:Phosphatidylethanolamine N-Methyltransferase, EC 2.1.1.17
   PE-LD pool + SAM -> PE-NME-LD pool + SAH  (cytosol)
   Genes: PEMT

29. S-Adenosyl-L-Methionine:Phosphatidyl-N-Methylethanolamine N-Methyltransferase, EC 2.1.1.17
   PE-NME-LD pool + SAM -> PPE-NME2-LD pool + SAH  (cytosol)
   Genes: PEMT

30. S-Adenosyl-L-Methionine:Phosphatidyl-N-Dimethylethanolamine N-Methyltransferase, EC 2.1.1.17
   H+ + PPE-NME2-LD pool + SAM -> PC-LD pool + SAH  (cytosol)
   Genes: PEMT

31. Phospholipase D, EC 3.1.4.4
   H2O + PC-LD pool -> choline + phosphatidate-LD-PC pool  (cytosol)
   Genes: PLD1 or PLD3 or PLD2 or PLD6

32. HMR_0630, EC 3.1.1.4
   H2O + PC-LD pool -> 2-lysolecithin pool + fatty acid-LD-PC pool  (cytosol)
   Genes: PLA2G4C or PLA2G12A or PLA2G12B or JMJD7-PLA2G4B or PLA2G1B or PLA2G16 or PLA2G6 or PLA2G2A

33. HMR_0632, EC 2.3.1.23
   2-lysolecithin pool + acyl-CoA-LD-PC pool -> CoA + PC-LD pool  (cytosol)
   Genes: LPCAT2 or LPCAT3 or LPCAT1 or LPCAT4

34. Phosphatidylcholine:Sterol O-Acyltransferase, EC 2.3.1.43
   cholesterol + PC-LD pool -> 2-lysolecithin pool + cholesterol-ester pool  (cytosol)
   Genes: LCAT

35. HMR_0633, EC 3.1.1.5
   2-lysolecithin pool + H2O -> fatty acid-LD-PC pool + sn-glycerol-3-PC  (cytosol)
   Genes: LYPLA2 or PNPLA6 or PLA2G15 or LYPLA1 or PNPLA8 or CLCF1

36. HMR_0635, EC 3.1.4.2
   H2O + sn-glycerol-3-PC -> choline + sn-glycerol-3-phosphate  (cytosol)
   Genes: GPCPD1

37. HMR_0645, EC 3.1.1.5
   1-acyl-PE pool + H2O -> fatty acid-LD-PE pool + sn-glycerol-3-PE  (cytosol)
   Genes: LYPLA2 or PNPLA6 or PLA2G15 or LYPLA1 or PNPLA8 or CLCF1

38. HMR_0646, EC 3.1.4.2
   H2O + sn-glycerol-3-PE -> ethanolamine + sn-glycerol-3-phosphate  (cytosol)
   Genes: GPCPD1

39. HMR_0615, EC 2.7.8.1
   1,2-diacylglycerol-LD-PS pool + CDP-ethanolamine -> CMP + PE-PS-LD pool  (cytosol)
   Genes: CEPT1 or EPT1 [SELENOI]

40. HMR_0616, EC 4.1.1.65
   CO2 + PE-PS-LD pool -> PS-LD pool  (cytosol)
   Genes: PISD

41. HMR_0660, EC 3.1.4.4
   H2O + PS-LD pool -> phosphatidate-LD-PS pool + serine  (cytosol)
   Genes: PLD1 or PLD3 or PLD2

42. HMR_0599, EC 3.1.3.4
   H2O + phosphatidate-LD-PS pool -> 1,2-diacylglycerol-LD-PS pool + Pi  (cytosol)
   Genes: PPAP2A [PLPP1] or LPIN2 or LPPR2 [PLPPR2] or LPIN3 or LPIN1 or PPAPDC1B [PLPP5] or PPAP2B [PLPP3]

43. HMR_4627, EC 2.1.1.103
   ethanolamine-phosphate + SAM -> N-methylethanolamine-phosphate + SAH  (cytosol)
   Genes: CYP27A1

44. HMR_4838, EC 2.1.1.103
   N-methylethanolamine-phosphate + SAM -> phosphodimethylethanolamine + SAH  (cytosol)
   Genes: CYP27A1

45. HMR_4839, EC 2.1.1.103
   H+ + phosphodimethylethanolamine + SAM -> phosphocholine + SAH  (cytosol)
   Genes: CYP27A1

46. HMR_0590, EC 2.3.1.51
   1-acylglycerol-3P-LD-PE pool + acyl-CoA-LD-PE pool -> CoA + phosphatidate-LD-PE pool  (cytosol)
   Genes: ABHD5 or AGPAT5 or AGPAT3 or AGPAT2 or LCLAT1 or AGPAT1

47. HMR_0591, EC 2.3.1.51
   1-acylglycerol-3P-LD-PS pool + acyl-CoA-LD-PS pool -> CoA + phosphatidate-LD-PS pool  (cytosol)
   Genes: ABHD5 or AGPAT5 or AGPAT3 or AGPAT2 or LCLAT1 or AGPAT1

48. HMR_0592, EC 2.3.1.51
   1-acylglycerol-3P-LD-PI pool + acyl-CoA-LD-PI pool -> CoA + phosphatidate-LD-PI pool  (cytosol)
   Genes: ABHD5 or AGPAT5 or AGPAT3 or AGPAT2 or LCLAT1 or AGPAT1

49. HMR_0600, EC 3.1.3.4
   H2O + phosphatidate-LD-PI pool -> 1,2-diacylglycerol-LD-PI pool + Pi  (cytosol)
   Genes: PPAP2A [PLPP1] or LPIN2 or LPPR2 [PLPPR2] or LPIN3 or LPIN1 or PPAPDC1B [PLPP5] or PPAP2B [PLPP3]

50. HMR_0607, EC 2.7.7.41
   CDP-diacylglycerol-LD-PI pool + PPi <-> CTP + phosphatidate-LD-PI pool  (cytosol)
   Genes: CDS2 or CDS1

51. 1-Acylglycerol-3-Phosphate O-Acyltransferase, EC 2.3.1.51
   1-acylglycerol-3P-LD-SM pool + acyl-CoA-LD-SM pool -> CoA + phosphatidate-LD-SM pool  (cytosol)
   Genes: ABHD5 or AGPAT5 or AGPAT3 or AGPAT2 or LCLAT1 or AGPAT1

52. Phosphatidate Phosphatase, EC 3.1.3.4
   H2O + phosphatidate-LD-SM pool -> 1,2-diacylglycerol-LD-SM pool + Pi  (cytosol)
   Genes: PPAP2A [PLPP1] or LPIN2 or LPPR2 [PLPPR2] or LPIN3 or LPIN1 or PPAPDC1B [PLPP5] or PPAP2B [PLPP3]

53. HMR_0594, EC 2.3.1.51
   1-acylglycerol-3P-bile-PC pool + acyl-CoA-bile-PC pool -> CoA + phosphatidate-bile-PC pool  (cytosol)
   Genes: ABHD5 or AGPAT5 or AGPAT3 or AGPAT2 or LCLAT1 or AGPAT1

54. HMR_0602, EC 3.1.3.4
   H2O + phosphatidate-bile-PC pool -> 1,2-diacylglycerol-bile-PC pool + Pi  (cytosol)
   Genes: PPAP2A [PLPP1] or LPIN2 or LPPR2 [PLPPR2] or LPIN3 or LPIN1 or PPAPDC1B [PLPP5] or PPAP2B [PLPP3]

55. HMR_0610, EC 2.7.8.11
   CDP-diacylglycerol-LD-PI pool + inositol -> CMP + PI pool  (cytosol)
   Genes: CDIPT

56. HMR_0613, EC 2.7.8.11
   CDP-diacylglycerol-LD-PI pool + inositol -> CMP + PI pool  (endoplasmic reticulum)
   Genes: CDIPT

57. HMR_7591, EC 1.1.1.2
   1-acylglycerol-3P-LD-TG1 pool + NADP+ <-> acylglycerone-phosphate + H+ + NADPH  (cytosol)
   Genes: AKR1A1

58. HMR_7594, EC 2.5.1.26
   acylglycerone-phosphate + hexadecanol -> alkyl-glycerone-3-phosphate + palmitate  (peroxisome)
   Genes: AGPS

59. HMR_7597
   alkyl-glycerone-3-phosphate + fatty acid-LD-TG2 pool -> 2-acyl-1-alkyl-sn-glycero-3-phosphate + H2O  (cytosol)

60. HMR_7601, EC 1.14.99.19
   1-alkyl-2-acylglycerophosphoethanolamine + H+ + NADPH + O2 -> 2 H2O + NADP+ + O-1-alk-1-enyl-2-acyl-sn-glycero-3-phosphoethanolamine  (cytosol)

61. ATP:Glycerone Phosphotransferase, EC 2.7.1.29
   ATP + glycerone -> ADP + DHAP  (extracellular)
   Genes: DAK [TKFC]

62. HMR_8523, EC 3.1.4.4
   H2O + PC-LD pool -> choline + phosphatidate-LD-PC pool  (Golgi apparatus)
   Genes: PLD1 or PLD3 or PLD2

63. HMR_8525, EC 3.1.4.4
   H2O + PC-LD pool -> choline + phosphatidate-LD-PC pool  (endoplasmic reticulum)
   Genes: PLD1 or PLD3 or PLD2

64. HMR_7611, EC 3.1.1.47
   2-acetyl-1-alkyl-sn-glycero-3-phosphocholine + H2O -> 1-organyl-2-lyso-sn-glycero-3-phosphocholine + acetate  (cytosol)
   Genes: PAFAH1B1 or PAFAH1B3 or PAFAH2 or PAFAH1B2

65. HMR_7613, EC 2.3.1.67
   1-organyl-2-lyso-sn-glycero-3-phosphocholine + acetyl-CoA -> 2-acetyl-1-alkyl-sn-glycero-3-phosphocholine + CoA  (cytosol)
   Genes: LPCAT2 or LPCAT1

66. HMR_8518, EC 3.1.1.47
   2-acetyl-1-alkyl-sn-glycero-3-phosphocholine + H2O -> 1-alkyl-2-lysoglycerol-3-phosphocholine + acetate  (cytosol)
   Genes: PAFAH1B1 or PAFAH1B3 or PAFAH2 or PAFAH1B2

Genes: GK5, GK, CHPT1, CEPT1, GPD1, GPD1L, GPAM, AGPAT9, AGPAT6, ABHD5, AGPAT5, AGPAT3, AGPAT2, LCLAT1, AGPAT1, CDS2, CDS1, PGS1, CRLS1, PPAP2A, LPIN2, LPPR2, LPIN3, LPIN1, PPAPDC1B, PPAP2B, CDIPT, EPT1, PISD, PTDSS2, PTDSS1, PLD1, PLD3, PLD2, PLD6, PLA2G4C, PLA2G12A, PLA2G12B, JMJD7-PLA2G4B, PLA2G1B, PLA2G16, PLA2G6, PLA2G2A, LPCAT2, LPCAT3, LPCAT1, LPCAT4, LYPLA2, PNPLA6, PLA2G15, LYPLA1, PNPLA8, CLCF1, LCAT, GPCPD1, CHKB, CHKA, PCYT1B, PCYT1A, ETNK1, ETNK2, PCYT2, PEMT, CYP27A1, AKR1A1, AGPS, PAFAH1B1, PAFAH1B3, PAFAH2, PAFAH1B2, DAK